Glycosylphosphatidylinositol (GPI)-anchor biosynthesis in Homo sapiens
Subsystem of blankName (saracardoso/Metabolic_Models), a genome-scale metabolic model of Homo sapiens. It holds 29 reactions and 25 genes.

- PI pool + UDP-N-acetylglucosamine → H+ + N-acetyl-D-glucosaminylphosphatidylinositol + UDP in the cytosol. MAR08379 (EC 2.4.1.198), encoded by (PIGQ and PIGH and PIGC and PIGA) or HERC3 or PYURF or PIGP or PIGY.
- H2O + N-acetyl-D-glucosaminylphosphatidylinositol → 6-(alpha-D-glucosaminyl)-1-phosphatidyl-1D-myo-inositol + acetate in the cytosol. MAR08380 (EC 3.5.1.89), encoded by PIGL.
- 6-(alpha-D-glucosaminyl)-1-phosphatidyl-1D-myo-inositol + palmitoyl-CoA → CoA + glucosaminyl-acylphosphatidylinositol in the cytosol. MAR08381 (EC 2.3.-.-), encoded by PIGW.
- PI pool + UDP-N-acetylglucosamine → H+ + N-acetyl-D-glucosaminylphosphatidylinositol + UDP in the endoplasmic reticulum. MAR07185 (EC 2.4.1.198), encoded by (PIGQ and PIGH and PIGC and PIGA) or HERC3 or PYURF or PIGP or PIGY.
- H2O + N-acetyl-D-glucosaminylphosphatidylinositol → 6-(alpha-D-glucosaminyl)-1-phosphatidyl-1D-myo-inositol + acetate in the endoplasmic reticulum. MAR07186 (EC 3.5.1.89), encoded by PIGL.
- 6-(alpha-D-glucosaminyl)-1-phosphatidyl-1D-myo-inositol + palmitoyl-CoA → CoA + glucosaminyl-acylphosphatidylinositol in the endoplasmic reticulum. MAR07187 (EC 2.3.-.-), encoded by PIGW.
- dolichyl-phosphate-D-mannose + glucosaminyl-acylphosphatidylinositol → dolichyl-phosphate + H+ + mgacpail heparan sulfate in the endoplasmic reticulum. MAR08383 (EC 2.4.1.-), encoded by PIGM and PIGX.
- dolichyl-phosphate-D-mannose + mgacpail heparan sulfate → dolichyl-phosphate + H+ + m2gacpail heparan sulfate in the endoplasmic reticulum. MAR08384 (EC 2.4.1.-), encoded by PIGV.
- dolichyl-phosphate-D-mannose + m2gacpail heparan sulfate → dolichyl-phosphate + H+ + m3gacpail heparan sulfate in the endoplasmic reticulum. MAR08385 (EC 2.4.1.-), encoded by PIGB.
- m3gacpail heparan sulfate + PE-LD pool → 1,2-diacylglycerol-LD-PE pool + em3gacpail heparan sulfate in the endoplasmic reticulum. MAR08393, encoded by PIGF or PIGO or PIGG.
- em3gacpail heparan sulfate + PE-LD pool → 1,2-diacylglycerol-LD-PE pool + emem2gacpail heparan sulfate in the endoplasmic reticulum. MAR08395, encoded by PIGF or PIGG.
- emem2gacpail heparan sulfate + PE-LD pool → 1,2-diacylglycerol-LD-PE pool + gpi heparan sulfate in the endoplasmic reticulum. MAR08399 (EC 2.7.-.-), encoded by PIGN.
- glycophosphatidylinositol-(GPI)-anchored-protein-precursor + gpi heparan sulfate → gpi_prot heparan sulfate + gpi_sig in the endoplasmic reticulum. MAR08404, encoded by PIGS and PIGU and PIGT and PIGK and GPAA1.
- gpi_prot heparan sulfate + H2O → dgpi_prot heparan sulfate + H+ + palmitate in the endoplasmic reticulum. MAR08405 (EC 3.1.-.-), encoded by PGAP1.
- em3gacpail heparan sulfate + PE-LD pool → 1,2-diacylglycerol-LD-PE pool + em2emgacpail heparan sulfate in the endoplasmic reticulum. MAR08397 (EC 2.7.-.-), encoded by PIGN.
- dolichyl-phosphate-D-mannose + em2emgacpail heparan sulfate → dolichyl-phosphate + H+ + mem2emgacpail heparan sulfate in the endoplasmic reticulum. MAR08390 (EC 2.4.1.-), encoded by PIGZ. Closed in the default model.
- glycophosphatidylinositol-(GPI)-anchored-protein-precursor + mem2emgacpail heparan sulfate → gpi_sig + mem2emgacpail_prot heparan sulfate in the endoplasmic reticulum. MAR08407, encoded by PIGS and PIGU and PIGT and PIGK and GPAA1.
- em2emgacpail heparan sulfate + PE-LD pool → 1,2-diacylglycerol-LD-PE pool + gpi heparan sulfate in the endoplasmic reticulum. MAR08398, encoded by PIGF or PIGG.
- em2emgacpail heparan sulfate + glycophosphatidylinositol-(GPI)-anchored-protein-precursor → em2emgacpail_prot heparan sulfate + gpi_sig in the endoplasmic reticulum. MAR08402, encoded by PIGS and PIGU and PIGT and PIGK and GPAA1.
- em2emgacpail_prot heparan sulfate + H2O → dem2emgacpail_prot heparan sulfate + H+ + palmitate in the endoplasmic reticulum. MAR08403 (EC 3.1.-.-), encoded by PGAP1.
- m3gacpail heparan sulfate + PE-LD pool → 1,2-diacylglycerol-LD-PE pool + m2emgacpail heparan sulfate in the endoplasmic reticulum. MAR08394 (EC 2.7.-.-), encoded by PIGN.
- dolichyl-phosphate-D-mannose + m2emgacpail heparan sulfate → dolichyl-phosphate + H+ + m3emgacpail heparan sulfate in the endoplasmic reticulum. MAR08389 (EC 2.4.1.-), encoded by PIGZ.
- m3emgacpail heparan sulfate + PE-LD pool → 1,2-diacylglycerol-LD-PE pool + mem2emgacpail heparan sulfate in the endoplasmic reticulum. MAR08401, encoded by PIGF or PIGO or PIGG.
- m2emgacpail heparan sulfate + PE-LD pool → 1,2-diacylglycerol-LD-PE pool + em2emgacpail heparan sulfate in the endoplasmic reticulum. MAR08396, encoded by PIGF or PIGO or PIGG.
- glycophosphatidylinositol-(GPI)-anchored-protein-precursor + m3gacpail heparan sulfate → gpi_sig + m3gacpail_prot heparan sulfate in the endoplasmic reticulum. MAR08406, encoded by PIGS and PIGU and PIGT and PIGK and GPAA1. Closed in the default model.
- m2gacpail heparan sulfate + PE-LD pool → 1,2-diacylglycerol-LD-PE pool + memgacpail heparan sulfate in the endoplasmic reticulum. MAR08392 (EC 2.7.-.-), encoded by PIGN.
- dolichyl-phosphate-D-mannose + memgacpail heparan sulfate → dolichyl-phosphate + H+ + m2emgacpail heparan sulfate in the endoplasmic reticulum. MAR08388 (EC 2.4.1.-), encoded by PIGB.
- mgacpail heparan sulfate + PE-LD pool → 1,2-diacylglycerol-LD-PE pool + emgacpail heparan sulfate in the endoplasmic reticulum. MAR08391 (EC 2.7.-.-), encoded by PIGN.
- dolichyl-phosphate-D-mannose + emgacpail heparan sulfate → dolichyl-phosphate + H+ + memgacpail heparan sulfate in the endoplasmic reticulum. MAR08387 (EC 2.4.1.-), encoded by PIGV.